Phenylalanine, tyrosine and tryptophan biosynthesis in Solibacter usitatus (strain Ellin6076)
Subsystem of Path2Models BMID000000140853, a genome-scale metabolic model of Solibacter usitatus (strain Ellin6076). It holds 30 reactions and 52 genes.
The model assigns no subsystems; reactions are grouped by the KEGG pathway of their KEGG reaction, so a group may be only a fragment of its pathway. Arrows are two-way because the pipeline did not curate directions.

- H2O + D-glyceraldehyde 3-phosphate + L-tryptophan zwitterion <-> L-serine + (1S,2R)-1-C-(indol-3-yl)glycerol 3-phosphate(2-) in the intracellular. L-serine hydro-lyase [adding 1-C-(indol-3-yl)glycerol 3-phosphate; L-tryptophan and glyceraldehyde-3-phosphate-forming] (EC 4.2.1.20), encoded by Acid_5748 or Acid_7887 or Acid_7888 or MetaCyc_GHSK_5791_MONOMER or MetaCyc_GHSK_7939_MONOMER or MetaCyc_GHSK_7940_MONOMER.
- indole + D-glyceraldehyde 3-phosphate <-> (1S,2R)-1-C-(indol-3-yl)glycerol 3-phosphate(2-) in the intracellular. (1S,2R)-1-C-(indol-3-yl)glycerol 3-phosphate D-glyceraldehyde-3-phosphate-lyase (EC 4.1.2.8, 4.2.1.20), encoded by Acid_7887 or MetaCyc_GHSK_5791_MONOMER or MetaCyc_GHSK_7939_MONOMER or MetaCyc_GHSK_7940_MONOMER.
- H(+) + 1-(2-carboxylatophenylamino)-1-deoxy-D-ribulose 5-phosphate(3-) <-> CO(2) + H2O + (1S,2R)-1-C-(indol-3-yl)glycerol 3-phosphate(2-) in the intracellular. 1-(2-Carboxyphenylamino)-1-deoxy-D-ribulose-5-phosphate carboxy-lyase(cyclizing) (EC 4.1.1.48), encoded by Acid_7890 or MetaCyc_GHSK_7942_MONOMER.
- H(+) + prephenate <-> CO(2) + H2O + keto-phenylpyruvate in the intracellular. prephenate hydro-lyase (decarboxylating; phenylpyruvate-forming) (EC 1.3.1.12, 4.2.1.51, 4.2.1.91), encoded by Acid_7054 or MetaCyc_GHSK_7105_MONOMER.
- H(+) + L-arogenate(1-) <-> CO(2) + H2O + L-phenylalanine in the intracellular. L-arogenate hydro-lyase (decarboxylating; L-phenylalanine-forming) (EC 4.2.1.51, 4.2.1.91), encoded by Acid_7054.
- prephenate + NAD(+) <-> NADH(2-) + CO(2) + 3-(4-hydroxyphenyl)pyruvate in the intracellular. Prephenate:NAD+ oxidoreductase(decarboxylating) (EC 1.3.1.12, 1.3.1.43, 1.3.1.52), encoded by Acid_7884 or MetaCyc_GHSK_7936_MONOMER.
- 2-oxoglutarate + L-tyrosine zwitterion <-> 3-(4-hydroxyphenyl)pyruvate + L-glutamate in the intracellular. L-tyrosine:2-oxoglutarate aminotransferase (EC 2.6.1.1, 2.6.1.5, 2.6.1.57, 2.6.1.9), encoded by Acid_0058 or Acid_7274 or Acid_3339 or Acid_3854 or Acid_4166 or Acid_4459.
- CO(2) + 3-(4-hydroxyphenyl)pyruvate + NADPH <-> NADP(+) + prephenate in the intracellular. Prephenate:NADP+ oxidoreductase(decarboxylating) (EC 1.3.1.13, 1.3.1.43), encoded by Acid_7884.
- H(+) + NADPH + 3-Dehydroshikimate <-> NADP(+) + shikimate in the intracellular. Shikimate:NADP+ 3-oxidoreductase (EC 1.1.1.25, 1.1.1.282), encoded by Acid_3092 or Acid_3529 or Acid_7159 or MetaCyc_GHSK_3120_MONOMER or MetaCyc_GHSK_3560_MONOMER or MetaCyc_GHSK_7210_MONOMER.
- H(+) + 3-phosphoshikimate + ADP <-> ATP + shikimate in the intracellular. ATP:shikimate 3-phosphotransferase (EC 2.7.1.71), encoded by Acid_0777 or MetaCyc_GHSK_782_MONOMER.
- 3-Dehydroshikimate + pyrroloquinoline quinol(3-) <-> pyrroloquinoline quinone + shikimate in the intracellular. Shikimate:pyrroloquinoline-quinone 3-oxidoreductase (EC 1.1.5.8, 1.1.99.25), encoded by Acid_3092 or Acid_3529 or Acid_7159.
- H(+) + NADH(2-) + 3-Dehydroshikimate <-> shikimate + NAD(+) in the intracellular. shikimate:NAD+ 3-oxidoreductase (EC 1.1.1.-, 1.1.1.25, 1.1.1.282), encoded by Acid_3092 or Acid_3529 or Acid_7159.
- H2O + NAD(+) + L-phenylalanine <-> H(+) + NADH(2-) + NH4(+) + keto-phenylpyruvate in the intracellular. L-phenylalanine:NAD+ oxidoreductase (deaminating) (EC 1.4.1.20, 1.4.1.9), encoded by Acid_0058 or Acid_3339 or Acid_3854 or Acid_4166 or Acid_4459 or Acid_7274.
- H(+) + anthranilate + H2O + pyruvate <-> NH4(+) + chorismate(2-) in the intracellular. chorismate pyruvate-lyase (amino-accepting; anthranilate-forming) (EC 4.1.3.27), encoded by Acid_0987.
- chorismate(2-) + phosphate <-> 5-O-(1-carboxylatovinyl)-3-phosphonatoshikimate in the intracellular. 5-O-(1-Carboxyvinyl)-3-phosphoshikimate phosphate-lyase (chorismate-forming) (EC 4.2.3.5), encoded by Acid_2745 or MetaCyc_GHSK_2772_MONOMER.
- 3-phosphoshikimate + phosphoenolpyruvate <-> 5-O-(1-carboxylatovinyl)-3-phosphonatoshikimate + phosphate in the intracellular. Phosphoenolpyruvate:3-phosphoshikimate 5-O-(1-carboxyvinyl)-transferase (EC 2.5.1.19), encoded by Acid_7333 or MetaCyc_GHSK_7384_MONOMER.
- H(+) + anthranilate + pyruvate + L-glutamate <-> chorismate(2-) + L-glutamine zwitterion in the intracellular. Chorismate pyruvate-lyase (amino-accepting) (EC 4.1.3.27), encoded by Acid_0987 or MetaCyc_GHSK_993_MONOMER.
- chorismate(2-) <-> prephenate in the intracellular. Chorismate pyruvatemutase (EC 5.4.99.5), encoded by MetaCyc_GHSK_4755_MONOMER or MetaCyc_GHSK_7938_MONOMER.
- H2O + dioxygen + L-phenylalanine <-> NH4(+) + keto-phenylpyruvate + hydrogen peroxide in the intracellular. L-Phenylalanine:oxygen oxidoreductase (deaminating) (EC 1.4.3.2), encoded by Acid_0058 or Acid_3339 or Acid_3854 or Acid_4166 or Acid_4459 or Acid_7274.
- H(+) + H2O + dioxygen + L-tyrosine zwitterion <-> H(+) + NH4(+) + 3-(4-hydroxyphenyl)pyruvate + hydrogen peroxide in the intracellular. L-Tyrosine:oxygen oxidoreductase (deaminating) (EC 1.4.3.2), encoded by Acid_0058 or Acid_3339 or Acid_3854 or Acid_4166 or Acid_4459 or Acid_7274.
- pyruvate + L-tyrosine zwitterion <-> 3-(4-hydroxyphenyl)pyruvate + L-alanine zwitterion in the intracellular. L-tyrosine:pyruvate aminotransferase (EC 2.6.1.58), encoded by Acid_0058 or Acid_3339 or Acid_3854 or Acid_4166 or Acid_4459 or Acid_7274.
- pyruvate + L-phenylalanine <-> keto-phenylpyruvate + L-alanine zwitterion in the intracellular. L-phenylalanine:pyruvate aminotransferase (EC 2.6.1.58), encoded by Acid_0058 or Acid_3339 or Acid_3854 or Acid_4166 or Acid_4459 or Acid_7274.
- 2-oxoglutarate + L-phenylalanine <-> keto-phenylpyruvate + L-glutamate in the intracellular. L-Phenylalanine:2-oxoglutarate aminotransferase (EC 2.6.1.1, 2.6.1.24, 2.6.1.42, 2.6.1.5, 2.6.1.57, 2.6.1.58, 2.6.1.60, 2.6.1.7, 2.6.1.9), encoded by Acid_3339 or Acid_3854 or Acid_4166 or Acid_4459 or Acid_0058 or Acid_7274 or MetaCyc_GHSK_59_MONOMER or MetaCyc_GHSK_2259_MONOMER or MetaCyc_GHSK_1681_MONOMER or MetaCyc_GHSK_7325_MONOMER.
- 5,6,7,8-tetrahydrobiopterin + dioxygen + L-phenylalanine <-> H2O + D-erythro-7,8-dihydrobiopterin + L-tyrosine zwitterion in the intracellular. L-Phenylalanine,tetrahydrobiopterin:oxygen oxidoreductase (4-hydroxylating) (EC 1.14.16.1), encoded by Acid_4098.
- H2O + L-tryptophan zwitterion <-> indole + L-serine in the intracellular. L-serine hydro-lyase (adding indole; L-tryptophan-forming) (EC 4.2.1.122, 4.2.1.20), encoded by Acid_5748 or Acid_7888 or Acid_7887 or MetaCyc_GHSK_5791_MONOMER or MetaCyc_GHSK_7939_MONOMER or MetaCyc_GHSK_7940_MONOMER.
- H2O + D-erythrose 4-phosphate(2-) + phosphoenolpyruvate <-> 7-phospho-2-dehydro-3-deoxy-D-arabino-heptonate + phosphate in the intracellular. Phosphoenolpyruvate:D-erythrose-4-phosphate C-(1-carboxyvinyl)transferase (phosphate hydrolysing, 2-carboxy-2-oxoethyl-forming) (EC 2.5.1.54, 4.1.2.15), encoded by Acid_1065 or Acid_5467 or Acid_7885 or MetaCyc_GHSK_7921_MONOMER or MetaCyc_GHSK_1076_MONOMER or MetaCyc_GHSK_5510_MONOMER or MetaCyc_GHSK_7937_MONOMER.
- (-)-3-dehydroquinate + phosphate <-> 7-phospho-2-dehydro-3-deoxy-D-arabino-heptonate in the intracellular. 2-Dehydro-3-deoxy-D-arabino-heptonate 7-phosphate phosphate-lyase (cyclyzing) (EC 4.2.3.4, 4.6.1.3), encoded by Acid_7344 or MetaCyc_GHSK_7395_MONOMER.
- anthranilate + 5-phosphoribosyl diphosphate <-> diphosphate(3-) + N-(5-phosphonato-beta-D-ribosyl)anthranilate in the intracellular. N-(5-Phospho-D-ribosyl)anthranilate:pyrophosphate phosphoribosyl-transferase (EC 2.4.2.18), encoded by Acid_3379 or MetaCyc_GHSK_3409_MONOMER.
- N-(5-phosphonato-beta-D-ribosyl)anthranilate <-> 1-(2-carboxylatophenylamino)-1-deoxy-D-ribulose 5-phosphate(3-) in the intracellular. N-(5-Phospho-beta-D-ribosyl)anthranilate ketol-isomerase (EC 5.3.1.24), encoded by Acid_7889 or MetaCyc_GHSK_7941_MONOMER.
- H2O + 3-Dehydroshikimate <-> (-)-3-dehydroquinate in the intracellular. 3-Dehydroquinate hydro-lyase (EC 4.2.1.10), encoded by Acid_7159 or MetaCyc_GHSK_7210_MONOMER.

Genes: Acid_5748, Acid_7887, Acid_7888, MetaCyc_GHSK_5791_MONOMER, MetaCyc_GHSK_7939_MONOMER, MetaCyc_GHSK_7940_MONOMER, Acid_0058, Acid_7274, Acid_3339, Acid_3854, Acid_4166, Acid_4459, MetaCyc_GHSK_59_MONOMER, MetaCyc_GHSK_2259_MONOMER, MetaCyc_GHSK_1681_MONOMER, MetaCyc_GHSK_7325_MONOMER, Acid_4098, Acid_1065, Acid_5467, Acid_7885, MetaCyc_GHSK_7921_MONOMER, MetaCyc_GHSK_1076_MONOMER, MetaCyc_GHSK_5510_MONOMER, MetaCyc_GHSK_7937_MONOMER, Acid_2745, MetaCyc_GHSK_2772_MONOMER, Acid_7890, MetaCyc_GHSK_7942_MONOMER, Acid_7889, MetaCyc_GHSK_7941_MONOMER, Acid_3379, MetaCyc_GHSK_3409_MONOMER, Acid_0987, MetaCyc_GHSK_993_MONOMER, Acid_7054, MetaCyc_GHSK_7105_MONOMER, Acid_7884, MetaCyc_GHSK_7936_MONOMER, Acid_7333, MetaCyc_GHSK_7384_MONOMER, Acid_0777, MetaCyc_GHSK_782_MONOMER, Acid_3092, Acid_3529, Acid_7159, MetaCyc_GHSK_3120_MONOMER, MetaCyc_GHSK_3560_MONOMER, MetaCyc_GHSK_7210_MONOMER, Acid_7344, MetaCyc_GHSK_7395_MONOMER, MetaCyc_GHSK_4755_MONOMER, MetaCyc_GHSK_7938_MONOMER